Cobalt in Faecalibacterium prausnitzii
Subsystem of Faecalibacterium prausnitzii A2-165 (pvilaca/metabolicmodels), a genome-scale metabolic model of Faecalibacterium prausnitzii. It holds 3 reactions.

1. Cobalt (Co+2) ABC transporter (periplasm) (COBALabcpp)
   ATP [cytosol] + H2O [cytosol] + Co2+ [extraorganism] -> ADP [cytosol] + H+ [cytosol] + Phosphate [cytosol] + Co2+ [cytosol]

2. Cobalt (Co+2) ABC transporter (periplasm) (COBALT2abcpp)
   ATP [cytosol] + H2O [cytosol] + Co2+ [cytosol] -> ADP [cytosol] + H+ [cytosol] + Phosphate [cytosol] + Co2+ [extraorganism]

3. cobalt transport in via permease (no H+) (COBALT2tpp)
   Co2+ [extraorganism] -> Co2+ [cytosol]